SRR9222464.asm1 (Gibbons-Lab/2021_microbiome_course_data): Methionine Metabolism
Organism: an organism or community that the file does not name
28 reactions and 17 genes.
The model file names no subsystems; reactions are grouped by the subsystem or pathway that their identifiers have in BiGG, VMH, KEGG or MetaCyc, so a group may be only a fragment of its pathway.

1. Acireductone dioxygenase (ARD_1), EC 1.13.11.54
   1,2-Dihydroxy-5-(methylthio)pent-1-en-3-one + O2 → 4-Methylthio-2-oxobutanoate + Formate + H+  (cytosol)

2. Methionine transaminase (ARAT), EC 2.6.1.5, 2.6.1.57
   4-Methylthio-2-oxobutanoate + L-Glutamate ⇌ 2-Oxoglutarate + H+ + L-Methionine  (cytosol)
   Genes: k141_141_58

3. Methionine adenosyltransferase (METAT), EC 2.5.1.6
   ATP + H2O + L-Methionine → S-Adenosyl-L-methionine + Phosphate + Diphosphate  (cytosol)
   Genes: k141_57_29

4. Cytosine 5 methyltransferase (CYTOM), EC 2.1.1.37
   S-Adenosyl-L-methionine + Cytosine ⇌ 5-Methylcytosine + S-Adenosyl-L-homocysteine + H+  (cytosol)
   Genes: k141_121_31

5. S-adenosylhomocysteine nucleosidase (AHCYSNS), EC 3.2.2.9
   S-Adenosyl-L-homocysteine + H2O → Adenine + S-Ribosyl-L-homocysteine  (cytosol)
   Genes: k141_106_32 or k141_131_307

6. S-ribosylhomocysteine cleavage enzyme (RHCCE), EC 4.4.1.21
   S-Ribosyl-L-homocysteine → 4,5-dihydroxy-2,3-pentanedione + L-Homocysteine  (cytosol)
   Genes: k141_12_124

7. 4,5-dihydroxy-2,3-pentanedione cyclization (spontaneous) (DHPTDCs2)
   4,5-dihydroxy-2,3-pentanedione → (2R,4S)-2-methyl-2,4-dihydroxydihydrofuran-3-one  (cytosol)
   Genes: none (spontaneous)

8. (2R,4S)-2-methyl-2,3,3,4-tetrahydroxytetrahydrofuran synthesis (spontaneous) (MTHTHFSs)
   H2O + (2R,4S)-2-methyl-2,4-dihydroxydihydrofuran-3-one → (2R,4S)-2-methyl-2,3,3,4-tetrahydroxytetrahydrofuran  (cytosol)
   Genes: none (spontaneous)

9. Adenosylhomocysteinase (AHCi), EC 3.3.1.1
   S-Adenosyl-L-homocysteine + H2O ⇌ Adenosine + L-Homocysteine  (cytosol)
   Genes: k141_106_32

10. Cystathionine beta synthase (CYSTS), EC 4.2.1.22
   L-Homocysteine + L-Serine → L-Cystathionine + H2O  (cytosol)
   Genes: k141_126_19

11. Cystathionine g lyase (CYSTGL), EC 4.4.1.1
   L-Cystathionine + H2O → 2-Oxobutanoate + L-Cysteine + Ammonium  (cytosol)
   Genes: k141_84_43 or k141_84_60

12. Metb1 (rev) (METB1), EC 2.5.1.48
   O Acetyl L homoserine + L-Cysteine ⇌ Acetate + L-Cystathionine + H+  (cytosol)
   Genes: k141_84_43

13. HCYSS2
   Acetate + H+ + L-Homocysteine + Sulfite + Oxidized thioredoxin → O Acetyl L homoserine + Reduced thioredoxin + Thiosulfate  (cytosol)
   Genes: k141_84_43

14. O acetylhomoserine  thiol  lyase (AHSERL), EC 2.5.1.49
   O Acetyl L homoserine + Methanethiol → Acetate + H+ + L-Methionine  (cytosol)
   Genes: k141_84_43 or (k141_126_19 and k141_84_60)

15. Methionine g lyase (METGL), EC 4.4.1.11
   H2O + L-Methionine → 2-Oxobutanoate + Methanethiol + Ammonium  (cytosol)
   Genes: k141_84_43

16. MS_1
   L-Homocysteine + 5 Methyltetrahydropteroyltri L glutamate C25H36N8O12 ⇌ Tetrahydropteroyltri L glutamate C24H34N8O12 + L-Methionine  (cytosol)
   Genes: k141_131_78

17. O acetylhomoserine  thiol  lyase (AHSERL2), EC 2.5.1.49
   O Acetyl L homoserine + Hydrogen sulfide → Acetate + H+ + L-Homocysteine  (cytosol)
   Genes: k141_84_43 or k141_84_60

18. Homocysteine S-methyltransferase (HCYSMT), EC 2.1.1.10
   S-Adenosyl-L-methionine + L-Homocysteine → S-Adenosyl-L-homocysteine + H+ + L-Methionine  (cytosol)
   Genes: k141_168_42 or k141_168_96

19. Methionine synthase (METS), EC 2.1.1.13
   5-Methyltetrahydrofolate + L-Homocysteine → H+ + L-Methionine + 5,6,7,8-Tetrahydrofolate  (cytosol)
   Genes: k141_168_96 or k141_34_24

20. O succinylhomoserine lyase  H2S (SHSL2), EC 2.5.1.-, 2.5.1.48
   Hydrogen sulfide + O-Succinyl-L-homoserine ⇌ L-Homocysteine + Succinate + H+  (cytosol)
   Genes: k141_84_60

21. O-succinylhomoserine lyase (H2S) (SHSL2r), EC 2.5.1.-, 2.5.1.48
   Hydrogen sulfide + O-Succinyl-L-homoserine ⇌ H+ + L-Homocysteine + Succinate  (cytosol)
   Genes: k141_84_43

22. L-methionine-S-oxide reductase (METSOXR1), EC 1.8.4.13, 1.8.4.14
   L-Methionine Sulfoxide + Reduced thioredoxin → H2O + L-Methionine + Oxidized thioredoxin  (cytosol)
   Genes: k141_167_21 or k141_61_21 or k141_69_43

23. L-methionine-R-sulfoxide reductase (METSOXR2), EC 1.8.4.14
   L-methionine-R-sulfoxide + Reduced thioredoxin → H2O + L-Methionine + Oxidized thioredoxin  (cytosol)
   Genes: k141_61_21 or k141_69_43

24. Cystathionine b-lyase (CYSTL), EC 4.4.1.8
   L-Cystathionine + H2O → L-Homocysteine + Ammonium + Pyruvate  (cytosol)
   Genes: k141_84_43 or k141_84_60

25. O-succinylhomoserine lyase (L-cysteine) (SHSL1), EC 2.5.1.48
   L-Cysteine + O-Succinyl-L-homoserine → L-Cystathionine + H+ + Succinate  (cytosol)
   Genes: k141_84_43 or k141_84_60

26. Homoserine O trans acetylase (HSERTA), EC 2.3.1.31
   Acetyl-CoA + L-Homoserine → O Acetyl L homoserine + Coenzyme A  (cytosol)
   Genes: k141_84_43 or k141_84_61

27. Homoserine O-succinyltransferase (HSST), EC 2.3.1.46
   L-Homoserine + Succinyl-CoA → Coenzyme A + O-Succinyl-L-homoserine  (cytosol)
   Genes: k141_84_61

28. O succinylhomoserine lyase  elimination   reversible (SHSL4r), EC 2.5.1.48, 4.2.99.9
   H2O + O-Succinyl-L-homoserine → 2-Oxobutanoate + H+ + Ammonium + Succinate  (cytosol)
   Genes: k141_84_43 or k141_84_60

Genes: k141_106_32, k141_131_307, k141_84_43, k141_126_19, k141_84_60, k141_141_58, k141_121_31, k141_168_42, k141_168_96, k141_84_61, k141_57_29, k141_34_24, k141_167_21, k141_61_21, k141_69_43, k141_131_78, k141_12_124